One subsystem of Gallimonas_sp944367465_corn_gapFilled_adapted (ParkinsonLab/Chicken_microbiome), a genome-scale metabolic model of an organism or community that the file does not name: 25 reactions and 1 gene.

1. 2,5-dioxopentanoate:NADP+ 5-oxidoreductase, EC 1.2.1.3, 1.1.1.70
   H2O + NADP + 2,5-Dioxopentanoate <=> 2 H+ + NADPH + 2-Oxoglutarate  (cytosol)
   Genes: k141_272_962_3553

2. Acetaldehyde:NAD+ oxidoreductase, EC 1.2.1.3, 1.1.1.70
   H2O + NAD + Acetaldehyde => 2 H+ + NADH + Acetate  (cytosol)
   Genes: k141_272_962_3553

3. 3-aminopropanal:NAD+ oxidoreductase, EC 1.2.1.3, 1.1.1.70
   2 H+ + NADH + beta-Alanine <=> H2O + NAD + 3-Aminopropanal  (cytosol)
   Genes: k141_272_962_3553

4. D-Glyceraldehyde:NAD+ oxidoreductase, EC 1.2.1.3, 1.1.1.70
   H2O + NAD + D-Glyceraldehyde => 2 H+ + NADH + Glycerate  (cytosol)
   Genes: k141_272_962_3553

5. 4-Aminobutyraldehyde:NAD+ oxidoreductase, EC 1.2.1.3, 1.1.1.70
   H2O + NADP + 4-Aminobutanal => 2 H+ + NADPH + GABA  (cytosol)
   Genes: k141_272_962_3553

6. 4-aminobutanal:NAD+ 1-oxidoreductase, EC 1.2.1.3, 1.1.1.70
   H2O + NAD + 4-Aminobutanal => 2 H+ + NADH + GABA  (cytosol)
   Genes: k141_272_962_3553

7. Indole-3-acetaldehyde:NAD+ oxidoreductase, EC 1.2.1.3, 1.1.1.70
   H2O + NAD + Indoleacetaldehyde <=> 2 H+ + NADH + Indoleacetate  (cytosol)
   Genes: k141_272_962_3553

8. 2-Propyn-1-al:NAD+ oxidoreductase, EC 1.2.1.3, 1.1.1.70
   H2O + NAD + 2-Propyn-1-al <=> 2 H+ + NADH + Propynoate  (cytosol)
   Genes: k141_272_962_3553

9. D-Glucuronolactone:NAD+ oxidoreductase, EC 1.2.1.3, 1.1.1.70
   2 H2O + NAD + Glucurone => 3 H+ + NADH + D-Glucarate  (cytosol)
   Genes: k141_272_962_3553

10. 4-Trimethylammoniobutanal:NAD+ 1-oxidoreductase, EC 1.2.1.3, 1.1.1.70
   H2O + NAD + 4-Trimethylammoniobutanal <=> 2 H+ + NADH + gamma-butyrobetaine  (cytosol)
   Genes: k141_272_962_3553

11. 3,4-Dihydroxyphenylacetaldehyde:NAD+ oxidoreductase, EC 1.2.1.3, 1.1.1.70
   H2O + NAD + Protocatechuatealdehyde <=> 2 H+ + NADH + Homoprotocatechuate  (cytosol)
   Genes: k141_272_962_3553

12. (S)-Methylmalonate semialdehyde:NAD+ oxidoreductase, EC 1.2.1.3, 1.1.1.70
   H2O + NAD + 3-Oxo-2-methylpropanoate <=> 2 H+ + NADH + Methylmalonate  (cytosol)
   Genes: k141_272_962_3553

13. Imidazole acetaldehyde:NAD+ oxidoreductase, EC 1.2.1.3, 1.1.1.70
   H2O + NAD + Imidazole acetaldehyde <=> 2 H+ + NADH + 4-Imidazoleacetate  (cytosol)
   Genes: k141_272_962_3553

14. 3alpha,7alpha-Dihydroxy-5beta-cholestan-26-al:NAD+ oxidoreductase, EC 1.2.1.3, 1.1.1.70
   H2O + NAD + 3alpha,7alpha-Dihydroxy-5beta-cholestan-26-al <=> 2 H+ + NADH + 3alpha,7alpha-Dihydroxy-5beta-cholestanate  (cytosol)
   Genes: k141_272_962_3553

15. 3,4-Dihydroxymandelaldehyde:NAD+ oxidoreductase, EC 1.2.1.3, 1.1.1.70
   H2O + NAD + 3,4-Dihydroxymandelaldehyde <=> 2 H+ + NADH + Dihydroxymandelic acid  (cytosol)
   Genes: k141_272_962_3553

16. 3-Methoxy-4-hydroxyphenylglycolaldehyde:NAD+ oxidoreductase, EC 1.2.1.3, 1.1.1.70
   H2O + NAD + 3-Methoxy-4-hydroxyphenylglycolaldehyde <=> 2 H+ + NADH + Vanillylmandelic acid  (cytosol)
   Genes: k141_272_962_3553

17. 5-Hydroxyindoleacetaldehyde:NAD+ oxidoreductase, EC 1.2.1.3, 1.1.1.70
   H2O + NAD + 5-Hydroxyindoleacetaldehyde <=> 2 H+ + NADH + 5-Hydroxyindoleacetate  (cytosol)
   Genes: k141_272_962_3553

18. N4-Acetylaminobutanal:NAD+ oxidoreductase, EC 1.2.1.3, 1.1.1.70
   H2O + NAD + N4-Acetylaminobutanal <=> 2 H+ + NADH + 4-Acetamidobutanoate  (cytosol)
   Genes: k141_272_962_3553

19. Chloroacetaldehyde:NAD+ oxidoreductase, EC 1.2.1.3, 1.1.1.70
   H2O + NAD + 2-Chloroethanal <=> 2 H+ + NADH + Chloroacetic acid  (cytosol)
   Genes: k141_272_962_3553

20. Aldehyde:NAD+ oxidoreductase, EC 1.2.1.3, 1.1.1.70
   H2O + NAD + Perillaldehyde <=> 2 H+ + NADH + Perillic acid  (cytosol)
   Genes: k141_272_962_3553

21. 1-octanal dehydrogenase (NAD+), EC 1.2.1.3, 1.1.1.70
   H2O + NAD + octanal <=> 2 H+ + NADH + octanoate  (cytosol)
   Genes: k141_272_962_3553

22. fatty aldehyde dehydrogenase, EC 1.2.1.3, 1.1.1.70
   H2O + NAD + 1-Octanal <=> 2 H+ + NADH + octanoate  (cytosol)
   Genes: k141_272_962_3553

23. aldehyde dehydrogenase, putative / antiquitin, putative, EC 1.2.1.3, 1.1.1.70
   H2O + NADP + Acetaldehyde => 2 H+ + NADPH + Acetate  (cytosol)
   Genes: k141_272_962_3553

24. 3-Butyn-1-al:NAD+ oxidoreductase, EC 1.2.1.3, 1.1.1.70
   H2O + NAD + 3-Butyn-1-al <=> 2 H+ + NADH + 3-Butynoate  (cytosol)
   Genes: k141_272_962_3553

25. ALDEHYDE DEHYDROGENASE, EC 1.2.1.3, 1.1.1.70
   H2O + NAD + 2-Oxopropanal => 2 H+ + Pyruvate + NADH  (cytosol)
   Genes: k141_272_962_3553

Subsystem: limonene degradation IV (anaerobic)